# Biosynthesis of secondary metabolites - Nitrosococcus halophilus (part 3 of 3)
KEGG pathway nhl01110
Organism: Nitrosococcus halophilus (Prokaryotes > Bacteria > other Gammaproteobacteria > Nitrosococcus)
Projected from a reference pathway through KEGG orthologs, so not all of it need apply to this organism.

[Further reactions]
Phosphatidate <=> 1-Acyl-sn-glycerol 3-phosphate. Phosphatidate + CoA <=> 1-Acyl-sn-glycerol 3-phosphate + Acyl-CoA (R02241, EC 2.3.1.51). Catalysed by 1-acyl-sn-glycerol-3-phosphate acyltransferase: Nhal_0221, Nhal_2317.
1,2-Diacyl-sn-glycerol <=> Phosphatidate. ATP + 1,2-Diacyl-sn-glycerol <=> ADP + Phosphatidate (R02240, EC 2.7.1.107). Catalysed by diacylglycerol kinase (ATP): Nhal_3682.
Phosphatidylethanolamine <=> Phosphatidyl-N-methylethanolamine. S-Adenosyl-L-methionine + Phosphatidylethanolamine <=> S-Adenosyl-L-homocysteine + Phosphatidyl-N-methylethanolamine (R02056, EC 2.1.1.17). Catalysed by phosphatidylethanolamine/phosphatidyl-N-methylethanolamine N-methyltransferase: Nhal_1108.
Phosphatidyl-N-methylethanolamine <=> Phosphatidyl-N-dimethylethanolamine. S-Adenosyl-L-methionine + Phosphatidyl-N-methylethanolamine <=> S-Adenosyl-L-homocysteine + Phosphatidyl-N-dimethylethanolamine (R03424, EC 2.1.1.71). Catalysed by phosphatidylethanolamine/phosphatidyl-N-methylethanolamine N-methyltransferase: Nhal_1108.
Phosphatidyl-N-dimethylethanolamine <=> Phosphatidylcholine. S-Adenosyl-L-methionine + Phosphatidyl-N-dimethylethanolamine <=> S-Adenosyl-L-homocysteine + Phosphatidylcholine (R01320, EC 2.1.1.71). Catalysed by phosphatidylethanolamine/phosphatidyl-N-methylethanolamine N-methyltransferase: Nhal_1108.
ADP <=> ATP. ATP + NDP <=> ADP + Nucleoside triphosphate (R00331, EC 2.7.4.6). Catalysed by nucleoside-diphosphate kinase: Nhal_1091.
L-Ornithine <=> L-Glutamate 5-semialdehyde. L-Ornithine + 2-Oxoglutarate <=> L-Glutamate 5-semialdehyde + L-Glutamate (R00667, EC 2.6.1.13). Catalysed by ornithine--oxo-acid transaminase: Nhal_1430.
L-Glutamate 5-semialdehyde <=> L-Glutamyl 5-phosphate. L-Glutamate 5-semialdehyde + Orthophosphate + NADP+ <=> L-Glutamyl 5-phosphate + NADPH + H+ (R03313, EC 1.2.1.41). Catalysed by glutamate-5-semialdehyde dehydrogenase: Nhal_0540.
N-Acetyl-L-glutamate 5-semialdehyde <=> N-Acetyl-L-glutamate 5-phosphate. N-Acetyl-L-glutamate 5-semialdehyde + Orthophosphate + NADP+ <=> N-Acetyl-L-glutamate 5-phosphate + NADPH + H+ (R03443, EC 1.2.1.38). Catalysed by N-acetyl-gamma-glutamyl-phosphate reductase: Nhal_3566.
S-Adenosylmethioninamine + Putrescine <=> Spermidine. S-Adenosylmethioninamine + Putrescine <=> 5'-Methylthioadenosine + Spermidine (R01920, EC 2.5.1.16). Catalysed by spermidine synthase: Nhal_3392.
sn-Glycerol 3-phosphate <=> Glycerone phosphate. sn-Glycerol 3-phosphate + NAD+ <=> Glycerone phosphate + NADH + H+ (R00842, EC 1.1.1.94). Catalysed by glycerol-3-phosphate dehydrogenase (NAD(P)+): Nhal_0027.
sn-Glycerol 3-phosphate <=> Glycerone phosphate. sn-Glycerol 3-phosphate + NADP+ <=> Glycerone phosphate + NADPH + H+ (R00844, EC 1.1.1.94). Catalysed by glycerol-3-phosphate dehydrogenase (NAD(P)+): Nhal_0027.
sn-Glycerol 3-phosphate <=> Glycerone phosphate. sn-Glycerol 3-phosphate + FAD <=> Glycerone phosphate + FADH2 (R00848, EC 1.1.5.3). Catalysed by glycerol-3-phosphate dehydrogenase: Nhal_2116, Nhal_3311.
sn-Glycerol 3-phosphate <=> 1-Acyl-sn-glycerol 3-phosphate. Acyl phosphate + sn-Glycerol 3-phosphate <=> 1-Acyl-sn-glycerol 3-phosphate + Orthophosphate (R12241, EC 2.3.1.275). Catalysed by acyl phosphate:glycerol-3-phosphate acyltransferase: Nhal_0032.
D-Ribulose 5-phosphate <=> D-Xylulose 5-phosphate (R01529, EC 5.1.3.1). Catalysed by ribulose-phosphate 3-epimerase: Nhal_0686.
2-Polyprenyl-6-methoxyphenol <=> 2-Polyprenyl-6-methoxy-1,4-benzoquinone. 2-Polyprenyl-6-methoxyphenol + Oxygen <=> 2-Polyprenyl-6-methoxy-1,4-benzoquinone + H2O (R08773, EC 1.14.13.-). Catalysed by 2-octaprenyl-6-methoxyphenol hydroxylase: Nhal_3717.
2-Polyprenyl-6-methoxy-1,4-benzoquinone <=> 2-Polyprenyl-3-methyl-6-methoxy-1,4-benzoquinone. 2-Polyprenyl-6-methoxy-1,4-benzoquinone + S-Adenosyl-L-methionine <=> 2-Polyprenyl-3-methyl-6-methoxy-1,4-benzoquinone + S-Adenosyl-L-homocysteine (R08774). Catalysed by demethylmenaquinone methyltransferase / 2-methoxy-6-polyprenyl-1,4-benzoquinol methylase: Nhal_2366, Nhal_3597.
2-Polyprenyl-3-methyl-6-methoxy-1,4-benzoquinone <=> 2-Polyprenyl-3-methyl-5-hydroxy-6-methoxy-1,4-benzoquinone. 2-Polyprenyl-3-methyl-6-methoxy-1,4-benzoquinone + Reduced acceptor + Oxygen <=> 2-Polyprenyl-3-methyl-5-hydroxy-6-methoxy-1,4-benzoquinone + Acceptor + H2O (R08775, EC 1.14.13.-). Catalysed by 3-demethoxyubiquinol 3-hydroxylase: Nhal_0847.
D-Fructose 6-phosphate <=> D-Fructose 1,6-bisphosphate. ATP + D-Fructose 6-phosphate <=> ADP + D-Fructose 1,6-bisphosphate (R00756, EC 2.7.1.11). Catalysed by 6-phosphofructokinase 2: Nhal_1578; ATP-dependent phosphofructokinase / diphosphate-dependent phosphofructokinase: Nhal_0506.
D-Fructose 1,6-bisphosphate <=> Glycerone phosphate + D-Glyceraldehyde 3-phosphate (R01068, EC 4.1.2.13). Catalysed by fructose-bisphosphate aldolase, class II: Nhal_3446; fructose-bisphosphate aldolase, class I: Nhal_1350.
D-Glyceraldehyde 3-phosphate <=> Glycerone phosphate (R01015, EC 5.3.1.1). Catalysed by triosephosphate isomerase (TIM): Nhal_3702.
D-Glyceraldehyde 3-phosphate <=> 3-Phospho-D-glyceroyl phosphate. D-Glyceraldehyde 3-phosphate + Orthophosphate + NAD+ <=> 3-Phospho-D-glyceroyl phosphate + NADH + H+ (R01061, EC 1.2.1.12). Catalysed by glyceraldehyde 3-phosphate dehydrogenase (phosphorylating): Nhal_3449.
D-Glyceraldehyde 3-phosphate + D-Fructose 6-phosphate <=> D-Erythrose 4-phosphate + D-Xylulose 5-phosphate. D-Fructose 6-phosphate + D-Glyceraldehyde 3-phosphate <=> D-Erythrose 4-phosphate + D-Xylulose 5-phosphate (R01067, EC 2.2.1.1). Catalysed by transketolase: Nhal_1585, Nhal_3450.
D-Glyceraldehyde 3-phosphate + Sedoheptulose 7-phosphate <=> D-Xylulose 5-phosphate + D-Ribose 5-phosphate. Sedoheptulose 7-phosphate + D-Glyceraldehyde 3-phosphate <=> D-Ribose 5-phosphate + D-Xylulose 5-phosphate (R01641, EC 2.2.1.1). Catalysed by transketolase: Nhal_1585, Nhal_3450.
D-Ribose 5-phosphate <=> 5-Phospho-alpha-D-ribose 1-diphosphate. ATP + D-Ribose 5-phosphate <=> AMP + 5-Phospho-alpha-D-ribose 1-diphosphate (R01049, EC 2.7.6.1). Catalysed by ribose-phosphate pyrophosphokinase: Nhal_2962, Nhal_3923.
D-Ribose 5-phosphate <=> D-Ribulose 5-phosphate (R01056, EC 5.3.1.6). Catalysed by ribose 5-phosphate isomerase A: Nhal_0535.
D-Glyceraldehyde 3-phosphate + Sedoheptulose 7-phosphate <=> D-Erythrose 4-phosphate + D-Fructose 6-phosphate. Sedoheptulose 7-phosphate + D-Glyceraldehyde 3-phosphate <=> D-Erythrose 4-phosphate + D-Fructose 6-phosphate (R08575, EC 2.2.1.2). Catalysed by transaldolase: Nhal_2853, Nhal_2961.
D-Fructose 6-phosphate <=> D-Fructose 1,6-bisphosphate. D-Fructose 1,6-bisphosphate + H2O <=> D-Fructose 6-phosphate + Orthophosphate (R00762, EC 3.1.3.11). Catalysed by fructose-1,6-bisphosphatase I: Nhal_0011.
D-Fructose 6-phosphate <=> D-Fructose 1,6-bisphosphate. Diphosphate + D-Fructose 6-phosphate <=> Orthophosphate + D-Fructose 1,6-bisphosphate (R00764, EC 2.7.1.90). Catalysed by ATP-dependent phosphofructokinase / diphosphate-dependent phosphofructokinase: Nhal_0506.
2-Oxoadipate <=> Glutaryl-CoA. 2-Oxoadipate + CoA + NAD+ <=> Glutaryl-CoA + CO2 + NADH + H+ (R01933, EC 1.2.1.-). Catalysed by dihydrolipoyl dehydrogenase: Nhal_0101, Nhal_2782, Nhal_2902; 2-oxoglutarate dehydrogenase E2 component (dihydrolipoamide succinyltransferase): Nhal_0100.
Indole <=> L-Tryptophan. L-Serine + Indole <=> L-Tryptophan + H2O (R00674, EC 4.2.1.20). Catalysed by tryptophan synthase alpha chain: Nhal_1970; tryptophan synthase beta chain: Nhal_1969.
S-Adenosyl-L-methionine <=> S-Adenosylmethioninamine. S-Adenosyl-L-methionine + H+ <=> S-Adenosylmethioninamine + CO2 (R00178, EC 4.1.1.50). Catalysed by S-adenosylmethionine decarboxylase: Nhal_0860.
L-Arginine <=> Agmatine. L-Arginine <=> Agmatine + CO2 (R00566, EC 4.1.1.19). Catalysed by arginine decarboxylase: Nhal_3394.
Prephenate <=> 3-(4-Hydroxyphenyl)pyruvate. Prephenate + NAD+ <=> 3-(4-Hydroxyphenyl)pyruvate + CO2 + NADH + H+ (R01728, EC 1.3.1.12). Catalysed by prephenate dehydrogenase: Nhal_2633.
Isocitrate <=> Oxalosuccinate. Isocitrate + NADP+ <=> Oxalosuccinate + NADPH + H+ (R01899, EC 1.1.1.42). Catalysed by isocitrate dehydrogenase: Nhal_2539.
Oxalosuccinate <=> 2-Oxoglutarate. Oxalosuccinate <=> 2-Oxoglutarate + CO2 (R00268, EC 1.1.1.42). Catalysed by isocitrate dehydrogenase: Nhal_2539.
(S)-Malate <=> Fumarate. (S)-Malate <=> Fumarate + H2O (R01082, EC 4.2.1.2). Catalysed by fumarate hydratase, class II: Nhal_3131.
D-Glucose 1-phosphate <=> alpha-D-Glucose 6-phosphate (R00959, EC 5.4.2.2). Catalysed by phosphoglucomutase: Nhal_2091; phosphomannomutase / phosphoglucomutase: Nhal_3802.
alpha-D-Glucose 6-phosphate <=> beta-D-Glucose 6-phosphate (R02739, EC 5.3.1.9). Catalysed by glucose-6-phosphate isomerase: Nhal_1096.
beta-D-Glucose 6-phosphate <=> D-Glucono-1,5-lactone 6-phosphate. beta-D-Glucose 6-phosphate + NADP+ <=> D-Glucono-1,5-lactone 6-phosphate + NADPH + H+ (R02736, EC 1.1.1.363, 1.1.1.49). Catalysed by glucose-6-phosphate 1-dehydrogenase: Nhal_2215, Nhal_2848.
D-Glucono-1,5-lactone 6-phosphate <=> 6-Phospho-D-gluconate. D-Glucono-1,5-lactone 6-phosphate + H2O <=> 6-Phospho-D-gluconate (R02035, EC 3.1.1.31). Catalysed by 6-phosphogluconolactonase: Nhal_3051.
6-Phospho-D-gluconate <=> D-Ribulose 5-phosphate. 6-Phospho-D-gluconate + NADP+ <=> D-Ribulose 5-phosphate + CO2 + NADPH + H+ (R01528, EC 1.1.1.44). Catalysed by 6-phosphogluconate dehydrogenase: Nhal_2849.
6-Phospho-D-gluconate <=> D-Ribulose 5-phosphate. 6-Phospho-D-gluconate + NAD+ <=> D-Ribulose 5-phosphate + CO2 + NADH + H+ (R10221, EC 1.1.1.343). Catalysed by 6-phosphogluconate dehydrogenase: Nhal_2849.
beta-D-Glucose 6-phosphate <=> D-Glucono-1,5-lactone 6-phosphate. beta-D-Glucose 6-phosphate + NAD+ <=> D-Glucono-1,5-lactone 6-phosphate + NADH + H+ (R10907, EC 1.1.1.363). Catalysed by glucose-6-phosphate 1-dehydrogenase: Nhal_2215, Nhal_2848.
alpha-D-Glucose 6-phosphate <=> beta-D-Fructose 6-phosphate (R02740, EC 5.3.1.9). Catalysed by glucose-6-phosphate isomerase: Nhal_1096.
alpha-D-Glucose 6-phosphate <=> D-Fructose 6-phosphate (R13199, EC 5.3.1.9). Catalysed by glucose-6-phosphate isomerase: Nhal_1096.
D-Glucose 1-phosphate <=> D-Glucose 6-phosphate (R08639, EC 5.4.2.2). Catalysed by phosphoglucomutase: Nhal_2091; phosphomannomutase / phosphoglucomutase: Nhal_3802.
D-Glucose 6-phosphate <=> D-Glucose. ATP + D-Glucose <=> ADP + D-Glucose 6-phosphate (R00299, EC 2.7.1.2). Catalysed by glucokinase: Nhal_3052.
D-Glucose <=> D-Glucono-1,5-lactone. D-Glucose + Quinone <=> D-Glucono-1,5-lactone + Hydroquinone (R00305, EC 1.1.5.9). Catalysed by glucose dehydrogenase: Nhal_3303.
D-Glucose 6-phosphate <=> D-Fructose 6-phosphate (R00771, EC 5.3.1.9). Catalysed by glucose-6-phosphate isomerase: Nhal_1096.
D-Glucose 6-phosphate <=> 1D-myo-Inositol 3-phosphate (R07324, EC 5.5.1.4). Catalysed by myo-inositol-1-phosphate synthase: Nhal_0372.
1D-myo-Inositol 3-phosphate <=> myo-Inositol. 1D-myo-Inositol 3-phosphate + H2O <=> myo-Inositol + Orthophosphate (R01187, EC 3.1.3.25). Catalysed by myo-inositol-1(or 4)-monophosphatase: Nhal_0594, Nhal_1250.
Starch <=> D-Glucose 1-phosphate. Starch + Orthophosphate <=> Amylose + D-Glucose 1-phosphate (R02111, EC 2.4.1.1). Catalysed by glycogen phosphorylase: Nhal_1712, Nhal_2776, Nhal_3096; 4-alpha-glucanotransferase: Nhal_1099; 4-alpha-glucanotransferase: Nhal_2543.
Starch <=> Maltose + Dextrin. Starch <=> Dextrin + Maltose (R02112, EC 3.2.1.1). Catalysed by maltose alpha-D-glucosyltransferase / alpha-amylase: Nhal_2491.
Maltodextrin <=> Maltose. Maltodextrin + H2O <=> Maltose (R11262, EC 3.2.1.1). Catalysed by maltose alpha-D-glucosyltransferase / alpha-amylase: Nhal_2491.
alpha,alpha-Trehalose <=> D-Glucose. alpha,alpha-Trehalose + H2O <=> 2 D-Glucose (R00010, EC 3.2.1.28). Catalysed by alpha,alpha-trehalase: Nhal_3182; alpha,alpha-trehalase: Nhal_2847.
L-Homoserine <=> O-Succinyl-L-homoserine. Succinyl-CoA + L-Homoserine <=> CoA + O-Succinyl-L-homoserine (R01777, EC 2.3.1.46). Catalysed by homoserine O-succinyltransferase/O-acetyltransferase: Nhal_1512.
Succinate <=> Succinyl-CoA. ATP + Succinate + CoA <=> ADP + Orthophosphate + Succinyl-CoA (R00405, EC 6.2.1.5). Catalysed by succinyl-CoA synthetase alpha subunit: Nhal_0589; succinyl-CoA synthetase beta subunit: Nhal_0588.
Succinate <=> Fumarate. Quinone + Succinate <=> Hydroquinone + Fumarate (R02164, EC 1.3.5.1). Catalysed by succinate dehydrogenase flavoprotein subunit: Nhal_0708; succinate dehydrogenase iron-sulfur subunit: Nhal_0709; succinate dehydrogenase cytochrome b subunit: Nhal_0706; succinate dehydrogenase membrane anchor subunit: Nhal_0707.
L-Threonine <=> Glycine. L-Threonine <=> Glycine + Acetaldehyde (R00751, EC 4.1.2.48). Catalysed by threonine aldolase: Nhal_3493, Nhal_3785.
L-Threonine <=> 2-Oxobutanoate. L-Threonine <=> 2-Oxobutanoate + Ammonia (R00996, EC 4.3.1.19). Catalysed by threonine dehydratase: Nhal_0536, Nhal_3584.
Zeaxanthin <=> Zeaxanthin diglucoside. Zeaxanthin + 2 UDP-glucose <=> Zeaxanthin diglucoside + 2 UDP (R07574, EC 2.4.1.276). Catalysed by zeaxanthin glucosyltransferase: Nhal_2738.
Fe-coproporphyrin III <=> Coproporphyrin III. Fe-coproporphyrin III + 2 H+ <=> Coproporphyrin III + Fe2+ (R11329, EC 4.99.1.9). Catalysed by protoporphyrin/coproporphyrin ferrochelatase: Nhal_1056.
Aminofructose 6-phosphate <=> Iminoerythrose 4-phosphate. Aminofructose 6-phosphate + D-Ribose 5-phosphate <=> Iminoerythrose 4-phosphate + Sedoheptulose 7-phosphate (R06590, EC 2.2.1.1). Catalysed by transketolase: Nhal_1585, Nhal_3450.
AMP <=> ADP. ATP + AMP <=> 2 ADP (R00127, EC 2.7.4.3). Catalysed by adenylate kinase: Nhal_0505.
IMP <=> 1-(5'-Phosphoribosyl)-5-formamido-4-imidazolecarboxamide. IMP + H2O <=> 1-(5'-Phosphoribosyl)-5-formamido-4-imidazolecarboxamide (R01127, EC 3.5.4.10). Catalysed by phosphoribosylaminoimidazolecarboxamide formyltransferase / IMP cyclohydrolase: Nhal_3564.
IMP <=> Xanthosine 5'-phosphate. IMP + NAD+ + H2O <=> Xanthosine 5'-phosphate + NADH + H+ (R01130, EC 1.1.1.205). Catalysed by IMP dehydrogenase: Nhal_3753.
Xanthosine 5'-phosphate <=> Xanthine. Xanthosine 5'-phosphate + Diphosphate <=> Xanthine + 5-Phospho-alpha-D-ribose 1-diphosphate (R02142, EC 2.4.2.8). Catalysed by hypoxanthine phosphoribosyltransferase: Nhal_2865.
Xanthosine 5'-phosphate <=> Xanthosine. Xanthosine 5'-phosphate + H2O <=> Xanthosine + Orthophosphate (R02719, EC 3.1.3.5). Catalysed by 5'-nucleotidase: Nhal_2760; 5'/3'-nucleotidase: Nhal_2432.
L-Asparagine <=> L-Aspartate. L-Asparagine + H2O <=> L-Aspartate + Ammonia (R00485, EC 3.5.1.1). Catalysed by L-asparaginase / beta-aspartyl-peptidase: Nhal_1058.
Sulfate <=> Adenylyl sulfate. ATP + Sulfate <=> Diphosphate + Adenylyl sulfate (R00529, EC 2.7.7.4). Catalysed by sulfate adenylyltransferase subunit 1: Nhal_2421; sulfate adenylyltransferase subunit 2: Nhal_2420.
L-Asparagine <=> L-Aspartate. ATP + L-Aspartate + L-Glutamine + H2O <=> AMP + Diphosphate + L-Asparagine + L-Glutamate (R00578, EC 6.3.5.4). Catalysed by asparagine synthase (glutamine-hydrolysing): Nhal_0701, Nhal_2220, Nhal_3222, Nhal_3235.
N-Acetylornithine <=> L-Ornithine. N-Acetylornithine + H2O <=> Acetate + L-Ornithine (R00669, EC 3.5.1.16). Catalysed by acetylornithine deacetylase: Nhal_3494.
5-Phosphoribosylamine <=> 5-Phospho-alpha-D-ribose 1-diphosphate. 5-Phosphoribosylamine + Diphosphate + L-Glutamate <=> L-Glutamine + 5-Phospho-alpha-D-ribose 1-diphosphate + H2O (R01072, EC 2.4.2.14). Catalysed by amidophosphoribosyltransferase: Nhal_3111.
L-Leucine <=> 4-Methyl-2-oxopentanoate. L-Leucine + H2O + NAD+ <=> 4-Methyl-2-oxopentanoate + Ammonia + NADH + H+ (R01088, EC 1.4.1.9). Catalysed by leucine dehydrogenase: Nhal_1214.
L-Leucine <=> 4-Methyl-2-oxopentanoate. L-Leucine + 2-Oxoglutarate <=> 4-Methyl-2-oxopentanoate + L-Glutamate (R01090, EC 2.6.1.42). Catalysed by branched-chain amino acid aminotransferase: Nhal_0174.
beta-D-Glucose <=> beta-D-Glucose 6-phosphate. ATP + beta-D-Glucose <=> ADP + beta-D-Glucose 6-phosphate (R01600, EC 2.7.1.2). Catalysed by glucokinase: Nhal_3052.
Apo-[acyl-carrier protein] <=> Acyl-carrier protein. CoA + Apo-[acyl-carrier protein] <=> Adenosine 3',5'-bisphosphate + Acyl-carrier protein (R01625, EC 2.7.8.7). Catalysed by holo-[acyl-carrier protein] synthase: Nhal_2440; enterobactin synthetase component D / holo-[acyl-carrier protein] synthase: Nhal_1791.
alpha-D-Glucose <=> alpha-D-Glucose 6-phosphate. ATP + alpha-D-Glucose <=> ADP + alpha-D-Glucose 6-phosphate (R01786, EC 2.7.1.2). Catalysed by glucokinase: Nhal_3052.
(S)-3-Hydroxybutanoyl-CoA <=> Acetoacetyl-CoA. (S)-3-Hydroxybutanoyl-CoA + NAD+ <=> Acetoacetyl-CoA + NADH + H+ (R01975, EC 1.1.1.35). Catalysed by 3-hydroxyacyl-CoA dehydrogenase / enoyl-CoA hydratase / 3-hydroxybutyryl-CoA epimerase: Nhal_2077, Nhal_2479.
N-Acetylornithine <=> N-Acetyl-L-glutamate 5-semialdehyde. N-Acetylornithine + 2-Oxoglutarate <=> N-Acetyl-L-glutamate 5-semialdehyde + L-Glutamate (R02283, EC 2.6.1.11). Catalysed by acetylornithine/N-succinyldiaminopimelate aminotransferase: Nhal_2271.
(S)-3-Hydroxybutanoyl-CoA <=> Crotonoyl-CoA. (S)-3-Hydroxybutanoyl-CoA <=> Crotonoyl-CoA + H2O (R03026, EC 4.2.1.17). Catalysed by 3-hydroxyacyl-CoA dehydrogenase / enoyl-CoA hydratase / 3-hydroxybutyryl-CoA epimerase: Nhal_2077, Nhal_2479.
Links (S)-2-Methylbutanoyl-CoA and CoA. (S)-2-Methylbutanoyl-CoA + Enzyme N6-(dihydrolipoyl)lysine <=> CoA + [Dihydrolipoyllysine-residue (2-methylpropanoyl)transferase] S-(2-methylbutanoyl)dihydrolipoyllysine (R03174, EC 2.3.1.168). Catalysed by 2-oxoisovalerate dehydrogenase E2 component (dihydrolipoyl transacylase): Nhal_1211.
5-Phosphoribosylamine <=> 5'-Phosphoribosylglycinamide. ATP + 5-Phosphoribosylamine + Glycine <=> ADP + Orthophosphate + 5'-Phosphoribosylglycinamide (R04144, EC 6.3.4.13). Catalysed by phosphoribosylamine---glycine ligase: Nhal_3466.
5'-Phosphoribosylglycinamide <=> 5'-Phosphoribosyl-N-formylglycinamide. 10-Formyltetrahydrofolate + 5'-Phosphoribosylglycinamide <=> Tetrahydrofolate + 5'-Phosphoribosyl-N-formylglycinamide (R04325, EC 2.1.2.2). Catalysed by phosphoribosylglycinamide formyltransferase 1: Nhal_0872.
5'-Phosphoribosyl-N-formylglycinamide <=> 2-(Formamido)-N1-(5'-phosphoribosyl)acetamidine. ATP + 5'-Phosphoribosyl-N-formylglycinamide + L-Glutamine + H2O <=> ADP + Orthophosphate + 2-(Formamido)-N1-(5'-phosphoribosyl)acetamidine + L-Glutamate (R04463, EC 6.3.5.3). Catalysed by phosphoribosylformylglycinamidine synthase: Nhal_3017.
2-(Formamido)-N1-(5'-phosphoribosyl)acetamidine <=> Aminoimidazole ribotide. ATP + 2-(Formamido)-N1-(5'-phosphoribosyl)acetamidine <=> ADP + Orthophosphate + Aminoimidazole ribotide (R04208, EC 6.3.3.1). Catalysed by phosphoribosylformylglycinamidine cyclo-ligase: Nhal_0873.
5-Carboxyamino-1-(5-phospho-D-ribosyl)imidazole <=> 1-(5-Phospho-D-ribosyl)-5-amino-4-imidazolecarboxylate (R07405, EC 5.4.99.18). Catalysed by 5-(carboxyamino)imidazole ribonucleotide mutase: Nhal_3811.
1-(5-Phospho-D-ribosyl)-5-amino-4-imidazolecarboxylate <=> 1-(5'-Phosphoribosyl)-5-amino-4-(N-succinocarboxamide)-imidazole. ATP + 1-(5-Phospho-D-ribosyl)-5-amino-4-imidazolecarboxylate + L-Aspartate <=> ADP + Orthophosphate + 1-(5'-Phosphoribosyl)-5-amino-4-(N-succinocarboxamide)-imidazole (R04591, EC 6.3.2.6). Catalysed by phosphoribosylaminoimidazole-succinocarboxamide synthase: Nhal_0653.
1-(5'-Phosphoribosyl)-5-amino-4-(N-succinocarboxamide)-imidazole <=> 1-(5'-Phosphoribosyl)-5-amino-4-imidazolecarboxamide. 1-(5'-Phosphoribosyl)-5-amino-4-(N-succinocarboxamide)-imidazole <=> Fumarate + 1-(5'-Phosphoribosyl)-5-amino-4-imidazolecarboxamide (R04559, EC 4.3.2.2). Catalysed by adenylosuccinate lyase: Nhal_2785.
1-(5'-Phosphoribosyl)-5-amino-4-imidazolecarboxamide <=> 1-(5'-Phosphoribosyl)-5-formamido-4-imidazolecarboxamide. 10-Formyltetrahydrofolate + 1-(5'-Phosphoribosyl)-5-amino-4-imidazolecarboxamide <=> Tetrahydrofolate + 1-(5'-Phosphoribosyl)-5-formamido-4-imidazolecarboxamide (R04560, EC 2.1.2.3). Catalysed by phosphoribosylaminoimidazolecarboxamide formyltransferase / IMP cyclohydrolase: Nhal_3564.
(2S,3S)-3-Hydroxy-2-methylbutanoyl-CoA <=> 2-Methylacetoacetyl-CoA. (2S,3S)-3-Hydroxy-2-methylbutanoyl-CoA + NAD+ <=> 2-Methylacetoacetyl-CoA + NADH + H+ (R04203, EC 1.1.1.35). Catalysed by 3-hydroxyacyl-CoA dehydrogenase / enoyl-CoA hydratase / 3-hydroxybutyryl-CoA epimerase: Nhal_2077, Nhal_2479.
(2S,3S)-3-Hydroxy-2-methylbutanoyl-CoA <=> 2-Methylbut-2-enoyl-CoA. (2S,3S)-3-Hydroxy-2-methylbutanoyl-CoA <=> 2-Methylbut-2-enoyl-CoA + H2O (R04204, EC 4.2.1.17). Catalysed by 3-hydroxyacyl-CoA dehydrogenase / enoyl-CoA hydratase / 3-hydroxybutyryl-CoA epimerase: Nhal_2077, Nhal_2479.
2-Octaprenyl-6-methoxy-1,4-benzoquinone <=> 2-Octaprenyl-3-methyl-6-methoxy-1,4-benzoquinone. 2-Octaprenyl-6-methoxy-1,4-benzoquinone + S-Adenosyl-L-methionine <=> 2-Octaprenyl-3-methyl-6-methoxy-1,4-benzoquinone + S-Adenosyl-L-homocysteine (R04990). Catalysed by demethylmenaquinone methyltransferase / 2-methoxy-6-polyprenyl-1,4-benzoquinol methylase: Nhal_2366, Nhal_3597.
2-Octaprenyl-3-methyl-5-hydroxy-6-methoxy-1,4-benzoquinone <=> Ubiquinone-8. 2-Octaprenyl-3-methyl-5-hydroxy-6-methoxy-1,4-benzoquinone + S-Adenosyl-L-methionine <=> Ubiquinone-8 + S-Adenosyl-L-homocysteine (R05614, EC 2.1.1.64). Catalysed by 2-polyprenyl-6-hydroxyphenyl methylase / 3-demethylubiquinone-9 3-methyltransferase: Nhal_2413.
Diplopterol <=> Squalene. Squalene + H2O <=> Diplopterol (R07323, EC 4.2.1.129). Catalysed by squalene-hopene/tetraprenyl-beta-curcumene cyclase: Nhal_1309.
UDP-glucose <=> D-Glucose 1-phosphate. UTP + D-Glucose 1-phosphate <=> Diphosphate + UDP-glucose (R00289, EC 2.7.7.9). Catalysed by UTP--glucose-1-phosphate uridylyltransferase: Nhal_2429.
D-Fructose <=> D-Fructose 6-phosphate. ATP + D-Fructose <=> ADP + D-Fructose 6-phosphate (R00760, EC 2.7.1.4). Catalysed by fructokinase: Nhal_3942.
UDP-glucose <=> Sucrose 6'-phosphate. UDP-glucose + D-Fructose 6-phosphate <=> UDP + Sucrose 6'-phosphate (R00766, EC 2.4.1.14). Catalysed by sucrose-phosphate synthase: Nhal_3941.
Sucrose <=> D-Fructose. Sucrose + H2O <=> D-Fructose + D-Glucose (R00801, EC 3.2.1.20). Catalysed by alpha-glucosidase: Nhal_0410, Nhal_2126.
Sucrose <=> UDP-glucose. UDP-glucose + D-Fructose <=> UDP + Sucrose (R00806, EC 2.4.1.13). Catalysed by sucrose synthase: Nhal_3940.
(S)-3-Methyl-2-oxopentanoic acid + Enzyme N6-(lipoyl)lysine <=> [Dihydrolipoyllysine-residue (2-methylpropanoyl)transferase] S-(2-methylbutanoyl)dihydrolipoyllysine + CO2 (R04225, EC 1.2.4.4). Catalysed by 2-oxoisovalerate dehydrogenase E1 component subunit alpha: Nhal_1213; 2-oxoisovalerate dehydrogenase E1 component subunit beta: Nhal_1212.
Prephytoene diphosphate <=> all-trans-Phytoene + Diphosphate (R07270, EC 2.5.1.32). Catalysed by 15-cis-phytoene synthase: Nhal_3571.
Enzyme N6-(dihydrolipoyl)lysine + NAD+ <=> Enzyme N6-(lipoyl)lysine + NADH + H+ (R07618, EC 1.8.1.4). Catalysed by dihydrolipoyl dehydrogenase: Nhal_0101, Nhal_2782, Nhal_2902.

[Other genes on the map]
Nhal_3114: fatty acid/phospholipid synthesis protein PlsX [K03621; EC 2.3.1.274]
Nhal_1789: L-lysine 6-monooxygenase (NADPH) [K10531; EC 1.14.13.195, 1.14.13.196]
Nhal_0730: Nitrilase/cyanide hydratase and apolipoprotein N-acyltransferase [K12251; EC 3.5.1.53]

[Modules complete in this genome]
Valine/isoleucine biosynthesis, pyruvate => valine / 2-oxobutanoate => isoleucine (M00019)
Cysteine biosynthesis, serine => cysteine (M00021)
Shikimate pathway, phosphoenolpyruvate + erythrose-4P => chorismate (M00022)
Tryptophan biosynthesis, chorismate => tryptophan (M00023)
Riboflavin biosynthesis, plants and bacteria, GTP => riboflavin/FMN/FAD (M00125)
Histidine biosynthesis, PRPP => histidine (M00026)
Ubiquinone biosynthesis, prokaryotes, chorismate (+ polyprenyl-PP) => ubiquinol (M00117)
Trehalose biosynthesis, D-glucose-1P => trehalose (M00565)
Leucine biosynthesis, 2-oxoisovalerate => 2-oxoisocaproate (M00432)
dTDP-L-Rha biosynthesis, Glc-1P => dTDP-L-Rha (M00793)
